AGORA2 Escherichia coli TW11681: Starch and sucrose metabolism
Organism: Escherichia coli TW11681
20 reactions and 14 genes.

1. Amylomaltase (maltotriose) (AMALT1), EC 2.4.1.25
   Maltose + maltotriose → D-glucose + Maltotetraose  (cytosol)
   Genes: ESG_RS0123335

2. Maltose phosphorylase (MLTP4), EC 2.4.1.8
   Maltose + phosphate ⇌ beta D-Glucose 1-phosphate + D-glucose  (cytosol)
   Genes: ESG_RS0118720 and ESG_RS0118720

3. alpha,alpha-Trehalose:orthophosphate beta-D-glucosyltransferase (TREGLUDR2), EC 2.4.1.64
   phosphate + Trehalose ⇌ beta D-Glucose 1-phosphate + D-glucose  (cytosol)
   Genes: ESG_RS0118720 and ESG_RS0118720

4. Amylomaltase (maltotetraose) (AMALT2), EC 2.4.1.25
   Maltose + Maltotetraose → D-glucose + maltopentaose  (cytosol)
   Genes: ESG_RS0123335

5. Amylomaltase (maltopentaose) (AMALT3), EC 2.4.1.25
   Maltose + maltopentaose → D-glucose + Maltohexaose  (cytosol)
   Genes: ESG_RS0123335

6. Amylomaltase (maltohexaose) (AMALT4), EC 2.4.1.25
   Maltose + Maltohexaose → D-glucose + maltoheptaose  (cytosol)
   Genes: ESG_RS0123335

7. Maltodextrin phosphorylase (maltoheptaose) (MLTP3), EC 2.4.1.1
   maltoheptaose + phosphate ⇌ D-Glucose 1-phosphate + Maltohexaose  (cytosol)
   Genes: ESG_RS01000000128725

8. Maltodextrin phosphorylase (maltopentaose) (MLTP1), EC 2.4.1.1
   maltopentaose + phosphate ⇌ D-Glucose 1-phosphate + Maltotetraose  (cytosol)
   Genes: ESG_RS01000000128725

9. Maltodextrin phosphorylase (maltohexaose) (MLTP2), EC 2.4.1.1
   Maltohexaose + phosphate ⇌ D-Glucose 1-phosphate + maltopentaose  (cytosol)
   Genes: ESG_RS01000000128725

10. 1,4-beta-D-Glucan glucohydrolase, reversible (BGLAr), EC 3.2.1.21
   cellobiose + H2O ⇌ 2 beta D-glucose  (cytosol)
   Genes: ESG_RS0112975

11. glycogen synthase (ADPGlc) (GLCS1), EC 2.4.1.21
   ADP alpha-D-glucoside(2-) → ADP + Glycogen + H+  (cytosol)
   Genes: ESG_RS0101725

12. glycogen phosphorylase (GLCP)
   Glycogen + phosphate → D-Glucose 1-phosphate  (cytosol)
   Genes: ESG_RS01000000128725 or ESG_RS0101720

13. Alpha-Glucosidase (MALT), EC 3.2.1.20
   H2O + Maltose → 2 D-glucose  (cytosol)
   Genes: ESG_RS0107220

14. maltose-6-phosphate hydrolase (MALT6PH), EC 3.2.1.122
   H2O + Maltose 6-phosphate → D-Glucose 6-phosphate + D-glucose  (cytosol)

15. alpha,alpha-trehalose-phosphate synthase (UDP-forming) (TRE6PS), EC 2.4.1.15
   D-Glucose 6-phosphate + UDPglucose → H+ + alpha,alpha-Trehalose 6-phosphate + UDP  (cytosol)
   Genes: ESG_RS0121090

16. trehalose-6-phosphate hydrolase (TRE6PH), EC 3.2.1.93
   H2O + alpha,alpha-Trehalose 6-phosphate → D-Glucose 6-phosphate + D-glucose  (cytosol)
   Genes: ESG_RS0101255

17. trehalose-phosphatase (TRE6PP), EC 3.1.3.12
   H2O + alpha,alpha-Trehalose 6-phosphate → phosphate + Trehalose  (cytosol)
   Genes: ESG_RS0121085

18. Alpha, Alpha-Trehalase (TREH), EC 3.2.1.28
   H2O + Trehalose → 2 D-glucose  (cytosol)
   Genes: ESG_RS0119590 or ESG_RS0102445

19. maltose O-acetyltransferase (MALTATr), EC 2.3.1.79
   Acetyl-CoA + Maltose ⇌ Acetyl-maltose + CoA  (cytosol)
   Genes: ESG_RS0106935

20. UDPglucose Pyrophosphohydrolase (UDPGP), EC 3.6.1.45, 3.6.1.8, 3.6.1.9
   H2O + UDPglucose → D-Glucose 1-phosphate + 2 H+ + UMP  (cytosol)
   Genes: ESG_RS0106830

Genes: ESG_RS0123335, ESG_RS0112975, ESG_RS01000000128725, ESG_RS0101720, ESG_RS0101725, ESG_RS0107220, ESG_RS0106935, ESG_RS0118720, ESG_RS0101255, ESG_RS0121085, ESG_RS0121090, ESG_RS0119590, ESG_RS0102445, ESG_RS0106830